Cardiolipin Biosynthesis CL(8:0/i-12:0/i-13:0/19:0) (SMP0429552)

Organism: Mus musculus
Category: Metabolite Pathway / Metabolic

Reactions among these elements
1. Dihydroxyacetone phosphate + NADH => Glycerol 3-phosphate + NAD; enzyme: Glycerol-3-phosphate dehydrogenase [NAD(+)], cytoplasmic (Gpd1)
2. Octanoyl-CoA + Glycerol 3-phosphate => Coenzyme A + LysoPA(8:0/0:0); enzyme: Glycerol-3-phosphate acyltransferase (Gpam)
3. LysoPA(8:0/0:0) + Isododecanoyl-CoA => Coenzyme A + PA(8:0/i-12:0); enzyme: 1-Acyl-sn-glycerol-3-phosphate acyltransferase epsilon

Proteins
Glycerol-3-phosphate dehydrogenase [NAD(+)], cytoplasmic (Gpd1, P13707); Glycerol-3-phosphate dehydrogenase [NAD(+)], cytoplasmic (Gpd1, Q5DTS5); 1-Acyl-sn-glycerol-3-phosphate acyltransferase epsilon (Agpat5, Q9D1E8); 1-acyl-sn-glycerol-3-phosphate acyltransferase epsilon (Agpat5, Q8CGN6); Phosphatidate cytidylyltransferase 2 (Cds2, Q99L43); Phosphatidate cytidylyltransferase 2 (Cds2, Q6NSU1); CDP-diacylglycerol--glycerol-3-phosphate 3-phosphatidyltransferase, mitochondrial (Pgs1, Q8BHF7); CDP-diacylglycerol--glycerol-3-phosphate 3-phosphatidyltransferase, mitochondrial (Pgs1, Q8R4R7); Phosphatidylglycerophosphatase and protein-tyrosine phosphatase 1 (Ptpmt1, Q66GT5); Phosphatidylglycerophosphatase and protein-tyrosine phosphatase 1 (Ptpmt1, Q9D622); Glycerol-3-phosphate acyltransferase; Cardiolipin synthase

Genes in the diagram
Gpam, Crls1

Metabolites
Coenzyme A; Cytidine monophosphate; Cytidine triphosphate; Dihydroxyacetone phosphate; Glycerol 3-phosphate; Hydrogen Ion; Isododecanoyl-CoA; LysoPA(8:0/0:0); NAD; NADH; Octanoyl-CoA; PA(8:0/i-12:0); PG(16:0/16:0); Phosphate; Pyrophosphate; Water

Summary
Cardiolipin (CL) is an important component of the inner mitochondrial membrane where it constitutes about 20% of the total lipid composition. It is essential for the optimal function of numerous enzymes that are involved in mitochondrial energy metabolism (Wikipedia). Cardiolipin biosynthesis occurs mainly in the mitochondria, but there also exists an alternative synthesis route for CDP-diacylglycerol that takes place in the endoplasmic reticulum. This second route may supplement this pathway. All membrane-localized enzymes are coloured dark green in the image. First, dihydroxyacetone phosphate (or glycerone phosphate) from glycolysis is used by the cytosolic enzyme glycerol-3-phosphate dehydrogenase [NAD(+)] to synthesize sn-glycerol 3-phosphate. Second, the mitochondrial outer membrane enzyme glycerol-3-phosphate acyltransferase esterifies an acyl-group to the sn-1 position of sn-glycerol 3-phosphate to form 1-acyl-sn-glycerol 3-phosphate (lysophosphatidic acid or LPA). Third, the enzyme 1-acyl-sn-glycerol-3-phosphate acyltransferase converts LPA into phosphatidic acid (PA or 1,2-diacyl-sn-glycerol 3-phosphate) by esterifying an acyl-group to the sn-2 position of the glycerol backbone. PA is then transferred to the inner mitochondrial membrane to continue cardiolipin synthesis. Fourth, magnesium-dependent phosphatidate cytidylyltransferase catalyzes the conversion of PA into CDP-diacylglycerol. Fifth, CDP-diacylglycerol--glycerol-3-phosphate 3-phosphatidyltransferase synthesizes phosphatidylglycerophosphate (PGP). Sixth, phosphatidylglycerophosphatase and protein-tyrosine phosphatase dephosphorylates PGP to form phosphatidylglycerol (PG). Last, cardiolipin synthase catalyzes the synthesis of cardiolipin by transferring a phosphatidyl group from a second CDP-diacylglycerol to PG. It requires a divalent metal cation cofactor.

References
PMID 3027100, PMID 3755721, PMID 3015943, PMID 1721057, PMID 16682971, PMID 16141072